Pathway: Metabolic pathways - Gibbsiella quercinecans (part 3 of 9)
KEGG pathway gqu01100
Organism: Gibbsiella quercinecans (Prokaryotes > Bacteria > Enterobacteria > Gibbsiella)
Genes are placed on KEGG's reference pathway by orthology. The organism may not use every step.

Thiamine biosynthesis, prokaryotes, AIR (+ DXP/tyrosine) => TMP/TPP (module M00127, complete in this genome):
7. 4-Amino-2-methyl-5-(phosphooxymethyl)pyrimidine <=> 4-Amino-5-hydroxymethyl-2-methylpyrimidine diphosphate. ATP + 4-Amino-2-methyl-5-(phosphooxymethyl)pyrimidine <=> ADP + 4-Amino-5-hydroxymethyl-2-methylpyrimidine diphosphate (R04509, EC 2.7.4.7). Catalysed by hydroxymethylpyrimidine/phosphomethylpyrimidine kinase: AWC35_18285.
8. 4-Amino-5-hydroxymethyl-2-methylpyrimidine diphosphate + 2-(2-Carboxy-4-methylthiazol-5-yl)ethyl phosphate <=> Thiamin monophosphate. 4-Amino-5-hydroxymethyl-2-methylpyrimidine diphosphate + 2-(2-Carboxy-4-methylthiazol-5-yl)ethyl phosphate <=> Thiamin monophosphate + Diphosphate + CO2 (R10712, EC 2.5.1.3). Catalysed by thiamine-phosphate pyrophosphorylase: AWC35_10055.
9. Thiamin monophosphate <=> Thiamin diphosphate. ATP + Thiamin monophosphate <=> ADP + Thiamin diphosphate (R00617, EC 2.7.4.16). Catalysed by thiamine-monophosphate kinase: AWC35_06485.

Deoxyribonucleotide biosynthesis, ADP/GDP/CDP/UDP => dATP/dGTP/dCTP/dUTP (module M00053, complete in this genome):
1. ADP <=> dADP. dADP + Thioredoxin disulfide + H2O <=> Thioredoxin + ADP (R02017, EC 1.17.4.1). Catalysed by ribonucleoside-diphosphate reductase alpha chain: AWC35_17085, AWC35_19885; ribonucleoside-diphosphate reductase beta chain: AWC35_17080, AWC35_19880.
2. dADP <=> dATP. ATP + dADP <=> ADP + dATP (R01137, EC 2.7.4.6). Catalysed by nucleoside-diphosphate kinase: AWC35_17670.
3. New starting compound: GDP <=> dGDP. dGDP + Thioredoxin disulfide + H2O <=> GDP + Thioredoxin (R02019, EC 1.17.4.1). Catalysed by ribonucleoside-diphosphate reductase alpha chain: AWC35_17085, AWC35_19885; ribonucleoside-diphosphate reductase beta chain: AWC35_17080, AWC35_19880.
4. dGDP <=> dGTP. ATP + dGDP <=> ADP + dGTP (R01857, EC 2.7.4.6). Catalysed by nucleoside-diphosphate kinase: AWC35_17670.
5. New starting compound: CDP <=> dCDP. dCDP + Thioredoxin disulfide + H2O <=> Thioredoxin + CDP (R02024, EC 1.17.4.1). Catalysed by ribonucleoside-diphosphate reductase alpha chain: AWC35_17085, AWC35_19885; ribonucleoside-diphosphate reductase beta chain: AWC35_17080, AWC35_19880.
6. dCDP <=> dCTP. ATP + dCDP <=> ADP + dCTP (R02326, EC 2.7.4.6). Catalysed by nucleoside-diphosphate kinase: AWC35_17670.
7. New starting compound: UDP <=> dUDP. dUDP + Thioredoxin disulfide + H2O <=> Thioredoxin + UDP (R02018, EC 1.17.4.1). Catalysed by ribonucleoside-diphosphate reductase alpha chain: AWC35_17085, AWC35_19885; ribonucleoside-diphosphate reductase beta chain: AWC35_17080, AWC35_19880.
8. dUDP <=> dUTP. ATP + dUDP <=> ADP + dUTP (R02331, EC 2.7.4.6). Catalysed by nucleoside-diphosphate kinase: AWC35_17670.

Gluconeogenesis, oxaloacetate => fructose-6P (module M00003, complete in this genome):
1. Oxaloacetate <=> Phosphoenolpyruvate. ATP + Oxaloacetate <=> ADP + Phosphoenolpyruvate + CO2 (R00341, EC 4.1.1.49). Catalysed by phosphoenolpyruvate carboxykinase (ATP): AWC35_12775.
2. Phosphoenolpyruvate <=> 2-Phospho-D-glycerate. Reaction R00658 (eno), as in step 9 of module M00001.
3. 2-Phospho-D-glycerate <=> 3-Phospho-D-glycerate. Reaction R01518 (gpmA, AWC35_12030, AWC35_08875), as in step 8 of module M00001.
4. 3-Phospho-D-glycerate <=> 3-Phospho-D-glyceroyl phosphate. Reaction R01512 (AWC35_16125), as in step 7 of module M00001.
5. 3-Phospho-D-glyceroyl phosphate <=> D-Glyceraldehyde 3-phosphate. Reaction R01061 (AWC35_00150), as in step 6 of module M00001.
6. D-Glyceraldehyde 3-phosphate <=> Glycerone phosphate. Reaction R01015 (AWC35_12100), as in step 5 of module M00001.
7. Glycerone phosphate + D-Glyceraldehyde 3-phosphate <=> D-Fructose 1,6-bisphosphate. Reaction R01068 (AWC35_01840, AWC35_14490, AWC35_14495, AWC35_14635, AWC35_16130, AWC35_18325), as in step 4 of module M00001.
8. D-Fructose 1,6-bisphosphate <=> D-Fructose 6-phosphate. D-Fructose 1,6-bisphosphate + H2O <=> D-Fructose 6-phosphate + Orthophosphate (R00762, EC 3.1.3.11). Catalysed by fructose-1,6-bisphosphatase II: AWC35_12120; fructose-1,6-bisphosphatase I: AWC35_09290.

Siroheme biosynthesis, glutamyl-tRNA => siroheme (module M00846, complete in this genome):
1. L-Glutamyl-tRNA(Glu) <=> (S)-4-Amino-5-oxopentanoate. Reaction R04109 (hemA), as in step 2 of module M00121.
2. (S)-4-Amino-5-oxopentanoate <=> 5-Aminolevulinate. Reaction R02272 (AWC35_08415), as in step 3 of module M00121.
3. 5-Aminolevulinate <=> Porphobilinogen. Reaction R00036 (AWC35_10250), as in step 4 of module M00121.
4. Porphobilinogen <=> Hydroxymethylbilane. Reaction R00084 (hemC), as in step 5 of module M00121.
5. Hydroxymethylbilane <=> Uroporphyrinogen III. Reaction R03165 (hemD), as in step 6 of module M00121.
6. Uroporphyrinogen III <=> Precorrin 2. 2 S-Adenosyl-L-methionine + Uroporphyrinogen III <=> 2 S-Adenosyl-L-homocysteine + Precorrin 2 (R03194, EC 2.1.1.107). Catalysed by uroporphyrin-III C-methyltransferase / precorrin-2 dehydrogenase / sirohydrochlorin ferrochelatase: AWC35_08320, cysG (AWC35_12870); uroporphyrin-III C-methyltransferase: AWC35_10700.
7. Precorrin 2 <=> Sirohydrochlorin. Precorrin 2 + NAD+ <=> Sirohydrochlorin + NADH + H+ (R03947, EC 1.3.1.76). Catalysed by uroporphyrin-III C-methyltransferase / precorrin-2 dehydrogenase / sirohydrochlorin ferrochelatase: AWC35_08320, cysG.
8. Sirohydrochlorin <=> Siroheme. Siroheme + 2 H+ <=> Fe2+ + Sirohydrochlorin (R02864, EC 4.99.1.4). Catalysed by uroporphyrin-III C-methyltransferase / precorrin-2 dehydrogenase / sirohydrochlorin ferrochelatase: AWC35_08320, cysG.

PreQ1 biosynthesis, GTP => 7-Aminomethyl-7-deazaguanine (module M00988, complete in this genome):
1. GTP <=> Formamidopyrimidine nucleoside triphosphate. Reaction R00428 (folE), as in step 1 of module M00126.
2. Formamidopyrimidine nucleoside triphosphate <=> 2,5-Diaminopyrimidine nucleoside triphosphate. Reaction R05046 (folE), as in step 2 of module M00126.
3. 2,5-Diaminopyrimidine nucleoside triphosphate <=> 2,5-Diamino-6-(5'-triphosphoryl-3',4'-trihydroxy-2'-oxopentyl)-amino-4-oxopyrimidine. Reaction R05048 (folE), as in step 3 of module M00126.
4. 2,5-Diamino-6-(5'-triphosphoryl-3',4'-trihydroxy-2'-oxopentyl)-amino-4-oxopyrimidine <=> 7,8-Dihydroneopterin 3'-triphosphate. Reaction R04639 (folE), as in step 4 of module M00126.
5. 7,8-Dihydroneopterin 3'-triphosphate <=> 6-Carboxy-5,6,7,8-tetrahydropterin. 7,8-Dihydroneopterin 3'-triphosphate + H2O <=> 6-Carboxy-5,6,7,8-tetrahydropterin + Acetaldehyde + Triphosphate (R09959, EC 4.1.2.50). Catalysed by 6-pyruvoyltetrahydropterin/6-carboxytetrahydropterin synthase: AWC35_08345.
6. 6-Carboxy-5,6,7,8-tetrahydropterin <=> 7-Carboxy-7-carbaguanine. 6-Carboxy-5,6,7,8-tetrahydropterin <=> 7-Carboxy-7-carbaguanine + Ammonia (R10002, EC 4.3.99.3). Catalysed by 7-carboxy-7-deazaguanine synthase: AWC35_08350.
7. 7-Carboxy-7-carbaguanine <=> 7-Cyano-7-carbaguanine. 2 ATP + Ammonia + 7-Carboxy-7-carbaguanine <=> 2 AMP + 2 Diphosphate + 7-Cyano-7-carbaguanine (R09978, EC 6.3.4.20). Catalysed by 7-cyano-7-deazaguanine synthase: AWC35_06350.
8. 7-Cyano-7-carbaguanine <=> 7-Aminomethyl-7-carbaguanine. 7-Aminomethyl-7-carbaguanine + 2 NADP+ <=> 7-Cyano-7-carbaguanine + 2 NADPH + 2 H+ (R07605, EC 1.7.1.13). Catalysed by 7-cyano-7-deazaguanine reductase: queF (AWC35_16710).

Shikimate pathway, phosphoenolpyruvate + erythrose-4P => chorismate (module M00022, complete in this genome):
1. Phosphoenolpyruvate + D-Erythrose 4-phosphate <=> 2-Dehydro-3-deoxy-D-arabino-heptonate 7-phosphate. Phosphoenolpyruvate + D-Erythrose 4-phosphate + H2O <=> 2-Dehydro-3-deoxy-D-arabino-heptonate 7-phosphate + Orthophosphate (R01826, EC 2.5.1.54). Catalysed by 3-deoxy-7-phosphoheptulonate synthase: AWC35_05280, AWC35_08040, AWC35_23035.
2. 2-Dehydro-3-deoxy-D-arabino-heptonate 7-phosphate <=> 3-Dehydroquinate. 2-Dehydro-3-deoxy-D-arabino-heptonate 7-phosphate <=> 3-Dehydroquinate + Orthophosphate (R03083, EC 4.2.3.4). Catalysed by 3-dehydroquinate synthase: aroB (AWC35_12840).
3. 3-Dehydroquinate <=> 3-Dehydroshikimate. 3-Dehydroquinate <=> 3-Dehydroshikimate + H2O (R03084, EC 4.2.1.10). Catalysed by 3-dehydroquinate dehydratase II: AWC35_01965, AWC35_13905.
4. 3-Dehydroshikimate <=> Shikimate. Shikimate + NADP+ <=> 3-Dehydroshikimate + NADPH + H+ (R02413, EC 1.1.1.25). Catalysed by shikimate dehydrogenase: AWC35_13320.
5. Shikimate <=> Shikimate 3-phosphate. ATP + Shikimate <=> ADP + Shikimate 3-phosphate (R02412, EC 2.7.1.71). Catalysed by shikimate kinase: AWC35_06635, aroK (AWC35_12835).
6. Shikimate 3-phosphate <=> 5-O-(1-Carboxyvinyl)-3-phosphoshikimate. Phosphoenolpyruvate + Shikimate 3-phosphate <=> Orthophosphate + 5-O-(1-Carboxyvinyl)-3-phosphoshikimate (R03460, EC 2.5.1.19). Catalysed by 3-phosphoshikimate 1-carboxyvinyltransferase: AWC35_20175.
7. 5-O-(1-Carboxyvinyl)-3-phosphoshikimate <=> Chorismate. 5-O-(1-Carboxyvinyl)-3-phosphoshikimate <=> Chorismate + Orthophosphate (R01714, EC 4.2.3.5). Catalysed by chorismate synthase: AWC35_19485.

Pyridoxal phosphate biosynthesis, erythrose-4P => pyridoxal-P (module M00124, complete in this genome):
1. D-Erythrose 4-phosphate <=> 4-Phospho-D-erythronate. D-Erythrose 4-phosphate + NAD+ + H2O <=> 4-Phospho-D-erythronate + NADH + H+ (R01825, EC 1.2.1.72). Catalysed by D-erythrose 4-phosphate dehydrogenase: gapA (AWC35_16120).
2. 4-Phospho-D-erythronate <=> 2-Oxo-3-hydroxy-4-phosphobutanoate. 4-Phospho-D-erythronate + NAD+ <=> 2-Oxo-3-hydroxy-4-phosphobutanoate + NADH + H+ (R04210, EC 1.1.1.290). Catalysed by erythronate-4-phosphate dehydrogenase: AWC35_19570.
3. 2-Oxo-3-hydroxy-4-phosphobutanoate <=> O-Phospho-4-hydroxy-L-threonine. O-Phospho-4-hydroxy-L-threonine + 2-Oxoglutarate <=> 2-Oxo-3-hydroxy-4-phosphobutanoate + L-Glutamate (R05085, EC 2.6.1.52). Catalysed by phosphoserine aminotransferase: AWC35_16425, AWC35_20170.
4. O-Phospho-4-hydroxy-L-threonine <=> 2-Amino-3-oxo-4-phosphonooxybutyrate. O-Phospho-4-hydroxy-L-threonine + NAD+ <=> 2-Amino-3-oxo-4-phosphonooxybutyrate + NADH + H+ (R05681, EC 1.1.1.262). Catalysed by 4-hydroxythreonine-4-phosphate dehydrogenase: pdxA (AWC35_08705).
5. 2-Amino-3-oxo-4-phosphonooxybutyrate <=> 3-Amino-2-oxopropyl phosphate. 2-Amino-3-oxo-4-phosphonooxybutyrate <=> 3-Amino-2-oxopropyl phosphate + CO2 (R07406, EC 1.1.1.262). Catalysed by 4-hydroxythreonine-4-phosphate dehydrogenase: pdxA.
6. 3-Amino-2-oxopropyl phosphate <=> Pyridoxine phosphate. 3-Amino-2-oxopropyl phosphate + 1-Deoxy-D-xylulose 5-phosphate <=> Pyridoxine phosphate + Orthophosphate + 2 H2O (R05838, EC 2.6.99.2). Catalysed by pyridoxine 5-phosphate synthase: AWC35_17455.
7. Pyridoxine phosphate <=> Pyridoxal phosphate. Pyridoxine phosphate + Oxygen <=> Hydrogen peroxide + Pyridoxal phosphate (R00278, EC 1.4.3.5). Catalysed by pyridoxamine 5'-phosphate oxidase: AWC35_23305.

UDP-MurNAc biosynthesis, Fru-6P => UDP-MurNAc (module M00995, complete in this genome):
1. D-Fructose 6-phosphate <=> D-Glucosamine 6-phosphate. L-Glutamine + D-Fructose 6-phosphate <=> L-Glutamate + D-Glucosamine 6-phosphate (R00768, EC 2.6.1.16). Catalysed by glutamine---fructose-6-phosphate transaminase (isomerizing): AWC35_11445.
2. D-Glucosamine 6-phosphate <=> alpha-D-Glucosamine 1-phosphate. alpha-D-Glucosamine 1-phosphate <=> D-Glucosamine 6-phosphate (R02060, EC 5.4.2.10). Catalysed by phosphoglucosamine mutase: glmM (AWC35_09200).
3. alpha-D-Glucosamine 1-phosphate <=> N-Acetyl-alpha-D-glucosamine 1-phosphate. Acetyl-CoA + alpha-D-Glucosamine 1-phosphate <=> CoA + N-Acetyl-alpha-D-glucosamine 1-phosphate (R05332, EC 2.3.1.157). Catalysed by bifunctional UDP-N-acetylglucosamine pyrophosphorylase / glucosamine-1-phosphate N-acetyltransferase: glmU (AWC35_11450).
4. N-Acetyl-alpha-D-glucosamine 1-phosphate <=> UDP-N-acetyl-alpha-D-glucosamine. UTP + N-Acetyl-alpha-D-glucosamine 1-phosphate <=> Diphosphate + UDP-N-acetyl-alpha-D-glucosamine (R00416, EC 2.7.7.23). Catalysed by bifunctional UDP-N-acetylglucosamine pyrophosphorylase / glucosamine-1-phosphate N-acetyltransferase: glmU.
5. UDP-N-acetyl-alpha-D-glucosamine <=> UDP-N-acetyl-3-(1-carboxyvinyl)-D-glucosamine. Phosphoenolpyruvate + UDP-N-acetyl-alpha-D-glucosamine <=> UDP-N-acetyl-3-(1-carboxyvinyl)-D-glucosamine + Orthophosphate (R00660, EC 2.5.1.7). Catalysed by UDP-N-acetylglucosamine 1-carboxyvinyltransferase: AWC35_14795.
6. UDP-N-acetyl-3-(1-carboxyvinyl)-D-glucosamine <=> UDP-N-acetylmuramate. UDP-N-acetylmuramate + NAD+ <=> UDP-N-acetyl-3-(1-carboxyvinyl)-D-glucosamine + NADH + H+ (R03191, EC 1.3.1.98). Catalysed by UDP-N-acetylmuramate dehydrogenase: murB (AWC35_10175). Alternatively: UDP-N-acetylmuramate + NADP+ <=> UDP-N-acetyl-3-(1-carboxyvinyl)-D-glucosamine + NADPH + H+ (R03192, EC 1.3.1.98). Catalysed by UDP-N-acetylmuramate dehydrogenase: murB.

Tryptophan biosynthesis, chorismate => tryptophan (module M00023, complete in this genome):
1. Chorismate <=> Anthranilate. Chorismate + Ammonia <=> Anthranilate + Pyruvate + H2O (R00985, EC 4.1.3.27). Catalysed by anthranilate synthase component I: AWC35_24440; anthranilate synthase component II: AWC35_24445. Alternatively: Chorismate + L-Glutamine <=> Anthranilate + Pyruvate + L-Glutamate (R00986, EC 4.1.3.27). Catalysed by anthranilate synthase component I: AWC35_24440; anthranilate synthase component II: AWC35_24445.
2. Anthranilate <=> N-(5-Phospho-D-ribosyl)anthranilate. N-(5-Phospho-D-ribosyl)anthranilate + Diphosphate <=> Anthranilate + 5-Phospho-alpha-D-ribose 1-diphosphate (R01073, EC 2.4.2.18). Catalysed by anthranilate phosphoribosyltransferase: AWC35_24450.
3. N-(5-Phospho-D-ribosyl)anthranilate <=> 1-(2-Carboxyphenylamino)-1-deoxy-D-ribulose 5-phosphate (R03509, EC 5.3.1.24). Catalysed by indole-3-glycerol phosphate synthase / phosphoribosylanthranilate isomerase: AWC35_24455.
4. 1-(2-Carboxyphenylamino)-1-deoxy-D-ribulose 5-phosphate <=> Indoleglycerol phosphate. 1-(2-Carboxyphenylamino)-1-deoxy-D-ribulose 5-phosphate <=> Indoleglycerol phosphate + CO2 + H2O (R03508, EC 4.1.1.48). Catalysed by indole-3-glycerol phosphate synthase / phosphoribosylanthranilate isomerase: AWC35_24455.
5. Indoleglycerol phosphate <=> L-Tryptophan. L-Serine + Indoleglycerol phosphate <=> L-Tryptophan + D-Glyceraldehyde 3-phosphate + H2O (R02722, EC 4.2.1.20). Catalysed by tryptophan synthase alpha chain: AWC35_24465; tryptophan synthase beta chain: AWC35_24460.

De novo pyrimidine biosynthesis, glutamine (+ PRPP) => UMP (module M00051, complete in this genome):
1. L-Glutamine <=> Carbamoyl phosphate. 2 ATP + L-Glutamine + HCO3- + H2O <=> 2 ADP + Orthophosphate + L-Glutamate + Carbamoyl phosphate (R00575, EC 6.3.5.5). Catalysed by carbamoyl-phosphate synthase large subunit: carB (AWC35_08745); carbamoyl-phosphate synthase small subunit: AWC35_08750.
2. Carbamoyl phosphate <=> N-Carbamoyl-L-aspartate. Carbamoyl phosphate + L-Aspartate <=> Orthophosphate + N-Carbamoyl-L-aspartate (R01397, EC 2.1.3.2). Catalysed by aspartate carbamoyltransferase catalytic subunit: AWC35_14065; aspartate carbamoyltransferase regulatory subunit: AWC35_14060.
3. N-Carbamoyl-L-aspartate <=> (S)-Dihydroorotate. (S)-Dihydroorotate + H2O <=> N-Carbamoyl-L-aspartate (R01993, EC 3.5.2.3). Catalysed by dihydroorotase: AWC35_01130, AWC35_14680.
4. (S)-Dihydroorotate <=> Orotate. (S)-Dihydroorotate + Quinone <=> Orotate + Hydroquinone (R01868, EC 1.3.5.2). Catalysed by dihydroorotate dehydrogenase: AWC35_20335.
5. Orotate + 5-Phospho-alpha-D-ribose 1-diphosphate <=> Orotidine 5'-phosphate. Orotidine 5'-phosphate + Diphosphate <=> Orotate + 5-Phospho-alpha-D-ribose 1-diphosphate (R01870, EC 2.4.2.10). Catalysed by orotate phosphoribosyltransferase: pyrE (AWC35_11905).
6. Orotidine 5'-phosphate <=> UMP. Orotidine 5'-phosphate <=> UMP + CO2 (R00965, EC 4.1.1.23). Catalysed by orotidine-5'-phosphate decarboxylase: AWC35_24355.

Glyoxylate cycle (module M00012, complete in this genome):
1. Acetyl-CoA + Oxaloacetate <=> Citrate. Reaction R00351 (gltA), as in step 1 of module M00009.
2. Citrate <=> cis-Aconitate. Reaction R01325 (AWC35_24385, AWC35_15880), as in step 2 of module M00009.
3. cis-Aconitate <=> Isocitrate. Reaction R01900 (AWC35_24385, AWC35_15880), as in step 2 of module M00009.
4. Isocitrate <=> Glyoxylate. Isocitrate <=> Succinate + Glyoxylate (R00479, EC 4.1.3.1). Catalysed by isocitrate/methylisocitrate lyase: AWC35_13405.
5. Acetyl-CoA + Glyoxylate <=> (S)-Malate. (S)-Malate + CoA <=> Acetyl-CoA + H2O + Glyoxylate (R00472, EC 2.3.3.9). Catalysed by malate synthase: AWC35_13400.
6. (S)-Malate <=> Oxaloacetate. Reaction R00342 (AWC35_09270), as in step 10 of module M00009.

Nicotinate degradation, nicotinate => fumarate (module M00622, complete in this genome):
1. Nicotinate <=> 6-Hydroxynicotinate. Nicotinate + H2O + 2 Ferricytochrome <=> 6-Hydroxynicotinate + 2 Ferrocytochrome + 2 H+ (R09473, EC 1.17.2.1). Catalysed by nicotinate dehydrogenase subunit A: AWC35_02965; nicotinate dehydrogenase subunit B: AWC35_02960.
2. 6-Hydroxynicotinate <=> 2,5-Dihydroxypyridine. 6-Hydroxynicotinate + NADH + Oxygen + H+ <=> 2,5-Dihydroxypyridine + NAD+ + CO2 + H2O (R08764, EC 1.14.13.114). Catalysed by 6-hydroxynicotinate 3-monooxygenase: AWC35_02980.
3. 2,5-Dihydroxypyridine <=> N-Formylmaleamic acid. 2,5-Dihydroxypyridine + Oxygen <=> N-Formylmaleamic acid (R09125, EC 1.13.11.9). Catalysed by 2,5-dihydroxypyridine 5,6-dioxygenase: AWC35_02975.
4. N-Formylmaleamic acid <=> Maleamate. N-Formylmaleamic acid + H2O <=> Maleamate + Formate (R09126, EC 3.5.1.106). Catalysed by N-formylmaleamate deformylase: AWC35_02985.
5. Maleamate <=> Maleic acid. Maleic acid + Ammonia <=> Maleamate + H2O (R03540, EC 3.5.1.107). Catalysed by maleamate amidohydrolase: AWC35_02990.
6. Maleic acid <=> Fumarate (R01087, EC 5.2.1.1). Catalysed by maleate isomerase: AWC35_01795.

Pyrimidine deoxyribonucleotide biosynthesis, UDP => dTTP (module M00938, complete in this genome):
1. UDP <=> dUDP. Reaction R02018 (AWC35_17085, AWC35_19885, AWC35_17080, AWC35_19880), as in step 7 of module M00053.
2. dUDP <=> dUTP. Reaction R02331 (AWC35_17670), as in step 8 of module M00053.
3. dUTP <=> dUMP. dUTP + H2O <=> dUMP + Diphosphate (R02100, EC 3.6.1.23). Catalysed by dUTP diphosphatase: AWC35_11915.
4. dUMP <=> dTMP. dUMP + 5,10-Methylenetetrahydrofolate <=> Dihydrofolate + dTMP (R02101, EC 2.1.1.45). Catalysed by thymidylate synthase: AWC35_16595.
5. dTMP <=> dTDP. ATP + dTMP <=> ADP + dTDP (R02094, EC 2.7.4.9). Catalysed by dTMP kinase: AWC35_01060.
6. dTDP <=> dTTP. ATP + dTDP <=> ADP + dTTP (R02093, EC 2.7.4.6). Catalysed by nucleoside-diphosphate kinase: AWC35_17670.

Adenine ribonucleotide degradation, AMP => Urate (module M00958, complete in this genome):
1. AMP <=> IMP. Reaction R00181. No gene is listed for this step.
2. IMP <=> Inosine. IMP + H2O <=> Inosine + Orthophosphate (R01126, EC 3.1.3.5). Catalysed by 5'-nucleotidase: AWC35_05575; 5'/3'-nucleotidase: surE (AWC35_08260); 5'-nucleotidase / UDP-sugar diphosphatase: ushA (AWC35_06150).
3. From the substrate of step 1: AMP <=> Adenosine. AMP + H2O <=> Adenosine + Orthophosphate (R00183, EC 3.1.3.5). Catalysed by 5'-nucleotidase: AWC35_05575; 5'/3'-nucleotidase: surE; 5'-nucleotidase / UDP-sugar diphosphatase: ushA.
4. Adenosine <=> Inosine. Adenosine + H2O <=> Inosine + Ammonia (R01560, EC 3.5.4.4). Catalysed by adenosine deaminase: AWC35_23415; purine-nucleoside/S-methyl-5'-thioadenosine phosphorylase / adenosine deaminase: AWC35_08010.
5. Inosine <=> Hypoxanthine. Inosine + Orthophosphate <=> Hypoxanthine + alpha-D-Ribose 1-phosphate (R01863, EC 2.4.2.1). Catalysed by purine-nucleoside phosphorylase: deoD (AWC35_08950); purine-nucleoside/S-methyl-5'-thioadenosine phosphorylase / adenosine deaminase: AWC35_08010; purine/pyrimidine-nucleoside phosphorylase: AWC35_06630.
6. Hypoxanthine <=> Xanthine. Hypoxanthine + NAD+ + H2O <=> Xanthine + NADH + H+ (R01768, EC 1.17.1.4). Catalysed by xanthine dehydrogenase small subunit: AWC35_02010; xanthine dehydrogenase large subunit: AWC35_02005.
7. Xanthine <=> Urate. Xanthine + NAD+ + H2O <=> Urate + NADH + H+ (R02103, EC 1.17.1.4). Catalysed by xanthine dehydrogenase small subunit: AWC35_02010; xanthine dehydrogenase large subunit: AWC35_02005.

Ornithine biosynthesis, glutamate => ornithine (module M00028, complete in this genome):
1. L-Glutamate <=> N-Acetyl-L-glutamate. Acetyl-CoA + L-Glutamate <=> CoA + N-Acetyl-L-glutamate (R00259, EC 2.3.1.1). Catalysed by amino-acid N-acetyltransferase: AWC35_16640.
2. N-Acetyl-L-glutamate <=> N-Acetyl-L-glutamate 5-phosphate. ATP + N-Acetyl-L-glutamate <=> ADP + N-Acetyl-L-glutamate 5-phosphate (R02649, EC 2.7.2.8). Catalysed by acetylglutamate kinase: AWC35_12225.
3. N-Acetyl-L-glutamate 5-phosphate <=> N-Acetyl-L-glutamate 5-semialdehyde. N-Acetyl-L-glutamate 5-semialdehyde + Orthophosphate + NADP+ <=> N-Acetyl-L-glutamate 5-phosphate + NADPH + H+ (R03443, EC 1.2.1.38). Catalysed by N-acetyl-gamma-glutamyl-phosphate reductase: AWC35_12220.
4. N-Acetyl-L-glutamate 5-semialdehyde <=> N-Acetylornithine. N-Acetylornithine + 2-Oxoglutarate <=> N-Acetyl-L-glutamate 5-semialdehyde + L-Glutamate (R02283, EC 2.6.1.11). Catalysed by acetylornithine/N-succinyldiaminopimelate aminotransferase: argD.
5. N-Acetylornithine <=> L-Ornithine. N-Acetylornithine + H2O <=> Acetate + L-Ornithine (R00669, EC 3.5.1.16). Catalysed by acetylornithine deacetylase: AWC35_11005, AWC35_12215.

Guanine ribonucleotide biosynthesis, IMP => GDP,GTP (module M00050, complete in this genome):
1. IMP <=> Xanthosine 5'-phosphate. IMP + NAD+ + H2O <=> Xanthosine 5'-phosphate + NADH + H+ (R01130, EC 1.1.1.205). Catalysed by IMP dehydrogenase: AWC35_17725.
2. Xanthosine 5'-phosphate <=> GMP. ATP + Xanthosine 5'-phosphate + Ammonia <=> AMP + Diphosphate + GMP (R01230, EC 6.3.5.2). Catalysed by GMP synthase (glutamine-hydrolysing): AWC35_15005, guaA (AWC35_17730). Alternatively: ATP + Xanthosine 5'-phosphate + L-Glutamine + H2O <=> AMP + Diphosphate + GMP + L-Glutamate (R01231, EC 6.3.5.2). Catalysed by GMP synthase (glutamine-hydrolysing): AWC35_15005, guaA.
3. GMP <=> GDP. ATP + GMP <=> ADP + GDP (R00332, EC 2.7.4.8). Catalysed by guanylate kinase: AWC35_11720.
4. GDP <=> GTP. ATP + GDP <=> ADP + GTP (R00330, EC 2.7.4.6). Catalysed by nucleoside-diphosphate kinase: AWC35_17670.

Pyrimidine ribonucleotide biosynthesis, UMP => UDP/UTP,CDP/CTP (module M00052, complete in this genome):
1. UMP <=> UDP. ATP + UMP <=> ADP + UDP (R00158, EC 2.7.4.22). Catalysed by uridylate kinase: AWC35_16800.
2. UDP <=> UTP. ATP + UDP <=> ADP + UTP (R00156, EC 2.7.4.6). Catalysed by nucleoside-diphosphate kinase: AWC35_17670.
3. UTP <=> CTP. ATP + UTP + Ammonia <=> ADP + Orthophosphate + CTP (R00571, EC 6.3.4.2). Catalysed by CTP synthase: pyrG (AWC35_08365), AWC35_23900. Alternatively: ATP + UTP + L-Glutamine + H2O <=> ADP + Orthophosphate + CTP + L-Glutamate (R00573, EC 6.3.4.2). Catalysed by CTP synthase: pyrG, AWC35_23900.
4. CTP <=> CDP. ATP + CDP <=> ADP + CTP (R00570, EC 2.7.4.6). Catalysed by nucleoside-diphosphate kinase: AWC35_17670.

Glucuronate degradation, glucuronate => pyruvate + glyceraldehyde-3P (module M00061, complete in this genome):
1. D-Glucuronate <=> D-Fructuronate (R01482, EC 5.3.1.12). Catalysed by glucuronate isomerase: AWC35_00585.
2. D-Fructuronate <=> D-Mannonate. D-Mannonate + NAD+ <=> D-Fructuronate + NADH + H+ (R02454, EC 1.1.1.57). Catalysed by fructuronate reductase: AWC35_00590, AWC35_18335.
3. D-Mannonate <=> 2-Dehydro-3-deoxy-D-gluconate. D-Mannonate <=> 2-Dehydro-3-deoxy-D-gluconate + H2O (R05606, EC 4.2.1.8). Catalysed by mannonate dehydratase: AWC35_00595; mannonate dehydratase: AWC35_18350.
4. 2-Dehydro-3-deoxy-D-gluconate <=> 2-Dehydro-3-deoxy-6-phospho-D-gluconate. ATP + 2-Dehydro-3-deoxy-D-gluconate <=> ADP + 2-Dehydro-3-deoxy-6-phospho-D-gluconate (R01541, EC 2.7.1.45). Catalysed by 2-dehydro-3-deoxygluconokinase: AWC35_11275, AWC35_12380.
5. 2-Dehydro-3-deoxy-6-phospho-D-gluconate <=> Pyruvate + D-Glyceraldehyde 3-phosphate. 2-Dehydro-3-deoxy-6-phospho-D-gluconate <=> D-Glyceraldehyde 3-phosphate + Pyruvate (R05605, EC 4.1.2.14). Catalysed by 2-dehydro-3-deoxyphosphogluconate aldolase / (4S)-4-hydroxy-2-oxoglutarate aldolase: AWC35_00400, AWC35_13415.

ADP-LDmanHep biosynthesis, sedoheptulose-7P => ADP-LDmanHep (module M00064, complete in this genome):
1. Sedoheptulose 7-phosphate <=> D-glycero-beta-D-manno-Heptose 7-phosphate (R05645, EC 5.3.1.28). Catalysed by D-sedoheptulose 7-phosphate isomerase: gmhA (AWC35_15620).
2. D-glycero-beta-D-manno-Heptose 7-phosphate <=> D-glycero-beta-D-manno-Heptose 1,7-bisphosphate. ATP + D-glycero-beta-D-manno-Heptose 7-phosphate <=> ADP + D-glycero-beta-D-manno-Heptose 1,7-bisphosphate (R05646, EC 2.7.1.167). Catalysed by D-beta-D-heptose 7-phosphate kinase / D-beta-D-heptose 1-phosphate adenosyltransferase: AWC35_15260.
3. D-glycero-beta-D-manno-Heptose 1,7-bisphosphate <=> D-glycero-beta-D-manno-Heptose 1-phosphate. D-glycero-beta-D-manno-Heptose 1,7-bisphosphate + H2O <=> D-glycero-beta-D-manno-Heptose 1-phosphate + Orthophosphate (R05647, EC 3.1.3.82). Catalysed by D-glycero-D-manno-heptose 1,7-bisphosphate phosphatase: AWC35_16950.
4. D-glycero-beta-D-manno-Heptose 1-phosphate <=> ADP-D-glycero-beta-D-manno-heptose. ATP + D-glycero-beta-D-manno-Heptose 1-phosphate <=> Diphosphate + ADP-D-glycero-beta-D-manno-heptose (R05644, EC 2.7.7.70). Catalysed by D-beta-D-heptose 7-phosphate kinase / D-beta-D-heptose 1-phosphate adenosyltransferase: AWC35_15260.
5. ADP-D-glycero-beta-D-manno-heptose <=> ADP-L-glycero-beta-D-manno-heptose (R05176, EC 5.1.3.20). Catalysed by ADP-L-glycero-D-manno-heptose 6-epimerase: rfaD (AWC35_12015).

Histidine degradation, histidine => N-formiminoglutamate => glutamate (module M00045, complete in this genome):
1. L-Histidine <=> Urocanate. L-Histidine <=> Urocanate + Ammonia (R01168, EC 4.3.1.3). Catalysed by histidine ammonia-lyase: AWC35_22640.
2. Urocanate <=> 4-Imidazolone-5-propanoate. 4-Imidazolone-5-propanoate <=> Urocanate + H2O (R02914, EC 4.2.1.49). Catalysed by urocanate hydratase: AWC35_22645.
3. 4-Imidazolone-5-propanoate <=> N-Formimino-L-glutamate. 4-Imidazolone-5-propanoate + H2O <=> N-Formimino-L-glutamate (R02288, EC 3.5.2.7). Catalysed by imidazolonepropionase: AWC35_22605.
4. N-Formimino-L-glutamate <=> N-Formyl-L-glutamate. N-Formimino-L-glutamate + H2O <=> N-Formyl-L-glutamate + Ammonia (R02286, EC 3.5.3.13). Catalysed by formimidoylglutamate deiminase: AWC35_22615.
5. N-Formyl-L-glutamate <=> L-Glutamate. N-Formyl-L-glutamate + H2O <=> Formate + L-Glutamate (R00525, EC 3.5.1.68). Catalysed by N-formylglutamate deformylase: AWC35_22600.

NAD biosynthesis, aspartate => quinolinate => NAD (module M00115, complete in this genome):
1. L-Aspartate <=> Iminoaspartate. L-Aspartate + Oxygen <=> Iminoaspartate + Hydrogen peroxide (R00481, EC 1.4.3.16). Catalysed by L-aspartate oxidase: AWC35_17400.
2. Iminoaspartate <=> Quinolinate. Quinolinate + 2 H2O + Orthophosphate <=> Iminoaspartate + Glycerone phosphate (R04292, EC 2.5.1.72). Catalysed by quinolinate synthase: AWC35_05290.
3. Quinolinate <=> Nicotinate D-ribonucleotide. Nicotinate D-ribonucleotide + Diphosphate + CO2 <=> Quinolinate + 5-Phospho-alpha-D-ribose 1-diphosphate (R03348, EC 2.4.2.19). Catalysed by nicotinate-nucleotide pyrophosphorylase (carboxylating): AWC35_08425.
4. Nicotinate D-ribonucleotide <=> Deamino-NAD+. ATP + Nicotinate D-ribonucleotide <=> Diphosphate + Deamino-NAD+ (R03005, EC 2.7.7.1, 2.7.7.18). Catalysed by nicotinate-nucleotide adenylyltransferase: AWC35_05745; HTH-type transcriptional regulator, transcriptional repressor of NAD biosynthesis genes: AWC35_08930.
5. Deamino-NAD+ <=> NAD+. ATP + Deamino-NAD+ + L-Glutamine + H2O <=> AMP + Diphosphate + NAD+ + L-Glutamate (R00257, EC 6.3.5.1). Catalysed by NAD+ synthase (glutamine-hydrolysing): AWC35_17520.

Pantothenate biosynthesis, valine/L-aspartate => pantothenate (module M00119, complete in this genome):
1. L-Valine <=> 3-Methyl-2-oxobutanoic acid. Reaction R01214 (AWC35_12345), as in step 5 of module M00019.
2. 3-Methyl-2-oxobutanoic acid <=> 2-Dehydropantoate. 5,10-Methylenetetrahydrofolate + 3-Methyl-2-oxobutanoic acid + H2O <=> Tetrahydrofolate + 2-Dehydropantoate (R01226, EC 2.1.2.11). Catalysed by 3-methyl-2-oxobutanoate hydroxymethyltransferase: panB (AWC35_15995).
3. 2-Dehydropantoate <=> (R)-Pantoate. (R)-Pantoate + NADP+ <=> 2-Dehydropantoate + NADPH + H+ (R02472, EC 1.1.1.169). Catalysed by 2-dehydropantoate 2-reductase: AWC35_02915, AWC35_06450, AWC35_20560.
4. New starting compound: L-Aspartate <=> beta-Alanine. L-Aspartate <=> beta-Alanine + CO2 (R00489, EC 4.1.1.11). Catalysed by aspartate 1-decarboxylase: AWC35_15985.
5. (R)-Pantoate + beta-Alanine <=> Pantothenate. ATP + (R)-Pantoate + beta-Alanine <=> AMP + Diphosphate + Pantothenate (R02473, EC 6.3.2.1). Catalysed by pantoate--beta-alanine ligase: panC (AWC35_15990).

Coenzyme A biosynthesis, pantothenate => CoA (module M00120, complete in this genome):
1. Pantothenate <=> D-4'-Phosphopantothenate. ATP + Pantothenate <=> ADP + D-4'-Phosphopantothenate (R03018, EC 2.7.1.33). Catalysed by type I pantothenate kinase: AWC35_10165.
2. D-4'-Phosphopantothenate <=> (R)-4'-Phosphopantothenoyl-L-cysteine. CTP + D-4'-Phosphopantothenate + L-Cysteine <=> CMP + Diphosphate + (R)-4'-Phosphopantothenoyl-L-cysteine (R04231, EC 6.3.2.5). Catalysed by phosphopantothenoylcysteine decarboxylase / phosphopantothenate---cysteine ligase: AWC35_11920.
3. (R)-4'-Phosphopantothenoyl-L-cysteine <=> Pantetheine 4'-phosphate. (R)-4'-Phosphopantothenoyl-L-cysteine <=> Pantetheine 4'-phosphate + CO2 (R03269, EC 4.1.1.36). Catalysed by phosphopantothenoylcysteine decarboxylase / phosphopantothenate---cysteine ligase: AWC35_11920.
4. Pantetheine 4'-phosphate <=> Dephospho-CoA. ATP + Pantetheine 4'-phosphate <=> Diphosphate + Dephospho-CoA (R03035, EC 2.7.7.3). Catalysed by pantetheine-phosphate adenylyltransferase: coaD (AWC35_11945).
5. Dephospho-CoA <=> CoA. ATP + Dephospho-CoA <=> ADP + CoA (R00130, EC 2.7.1.24). Catalysed by dephospho-CoA kinase: coaE (AWC35_08460).

Biotin biosynthesis, pimeloyl-ACP/CoA => biotin (module M00123, complete in this genome):
1. Pimeloyl-[acyl-carrier protein] <=> 8-Amino-7-oxononanoate. Pimeloyl-[acyl-carrier protein] + L-Alanine <=> 8-Amino-7-oxononanoate + Acyl-carrier protein + CO2 (R10124, EC 2.3.1.47). Catalysed by 8-amino-7-oxononanoate synthase: AWC35_05155.
2. New starting compound: Pimeloyl-CoA <=> 8-Amino-7-oxononanoate. Pimeloyl-CoA + L-Alanine <=> 8-Amino-7-oxononanoate + CoA + CO2 (R03210, EC 2.3.1.47). Catalysed by 8-amino-7-oxononanoate synthase: AWC35_05155.
3. 8-Amino-7-oxononanoate <=> 7,8-Diaminononanoate. S-Adenosyl-L-methionine + 8-Amino-7-oxononanoate <=> S-Adenosyl-4-methylthio-2-oxobutanoate + 7,8-Diaminononanoate (R03231, EC 2.6.1.62). Catalysed by adenosylmethionine---8-amino-7-oxononanoate aminotransferase: AWC35_05165.
4. 7,8-Diaminononanoate <=> Dethiobiotin. ATP + 7,8-Diaminononanoate + CO2 <=> ADP + Orthophosphate + Dethiobiotin (R03182, EC 6.3.3.3). Catalysed by dethiobiotin synthetase: bioD (AWC35_05145), AWC35_23475.
5. Dethiobiotin <=> Biotin. Dethiobiotin + Sulfur donor + 2 S-Adenosyl-L-methionine + 2 e- + 2 H+ <=> Biotin + 2 L-Methionine + 2 5'-Deoxyadenosine (R01078, EC 2.8.1.6). Catalysed by biotin synthase: AWC35_05160.

Und-P-alpha-L-Ara4N biosynthesis, UDP-Glc => UDP-L-Ara4FN => Und-P-alpha-L-Ara4N (module M00761, complete in this genome):
1. UDP-glucose <=> UDP-glucuronate. UDP-glucose + H2O + 2 NAD+ <=> UDP-glucuronate + 2 NADH + 2 H+ (R00286, EC 1.1.1.22). Catalysed by UDPglucose 6-dehydrogenase: AWC35_00045.
2. UDP-glucuronate <=> UDP-L-Ara4O. UDP-glucuronate + NAD+ <=> UDP-L-Ara4O + CO2 + NADH + H+ (R07658, EC 1.1.1.305). Catalysed by UDP-4-amino-4-deoxy-L-arabinose formyltransferase / UDP-glucuronic acid dehydrogenase (UDP-4-keto-hexauronic acid decarboxylating): AWC35_22975.
3. UDP-L-Ara4O <=> UDP-L-Ara4N. UDP-L-Ara4O + L-Glutamate <=> UDP-L-Ara4N + 2-Oxoglutarate (R07659, EC 2.6.1.87). Catalysed by UDP-4-amino-4-deoxy-L-arabinose-oxoglutarate aminotransferase: AWC35_22965.
4. UDP-L-Ara4N <=> UDP-L-Ara4FN. 10-Formyltetrahydrofolate + UDP-L-Ara4N <=> Tetrahydrofolate + UDP-L-Ara4FN (R07660, EC 2.1.2.13). Catalysed by UDP-4-amino-4-deoxy-L-arabinose formyltransferase / UDP-glucuronic acid dehydrogenase (UDP-4-keto-hexauronic acid decarboxylating): AWC35_22975.
5. UDP-L-Ara4FN <=> Undecaprenyl phosphate alpha-L-Ara4FN. UDP-L-Ara4FN + di-trans,poly-cis-Undecaprenyl phosphate <=> Undecaprenyl phosphate alpha-L-Ara4FN + UDP (R07661, EC 2.4.2.53). Catalysed by undecaprenyl-phosphate 4-deoxy-4-formamido-L-arabinose transferase: AWC35_22970.
6. Undecaprenyl phosphate alpha-L-Ara4FN <=> Undecaprenyl phosphate alpha-L-Ara4N. Reaction R07662. No gene is listed for this step.
